GCA_001077535.2 (dienerlab/2026_strain_course): UTP and CTP dephosphorylation I
Organism: an organism or community that the file does not name
30 reactions and 10 genes.

reaction | equation | compartment | EC | gene rule | PMID
ATP phosphohydrolase (protein-secreting) | H2O + ATP => Phosphate + H+ + ADP | cytosol | 7.1.2.2 | CP011968_1_2856 or CP011968_1_3393 or CP011968_1_2414 or CP011968_1_2852 or CP011968_1_3335 or CP011968_1_3454 or CP011968_1_993 | -
UTP phosphohydrolase | H2O + UTP => Phosphate + H+ + UDP | cytosol | 3.6.1.15 | - | -
Adenosine 5'-monophosphate phosphohydrolase | H2O + AMP => Phosphate + Adenosine | cytosol | 3.1.3.5 | CP011968_1_3533 | -
GTP phosphohydrolase (vesicle-releasing) | H2O + GTP => Phosphate + H+ + GDP | cytosol | 3.6.1.15 | - | -
Cytidine-5'-monophosphate phosphohydrolase | H2O + CMP => Phosphate + Cytidine | cytosol | 3.1.3.5 | CP011968_1_3533 | -
CTP phosphohydrolase | H2O + CTP => Phosphate + H+ + CDP | cytosol | 3.6.1.15 | - | -
Thiamin diphosphate phosphohydrolase | H2O + TPP => Phosphate + 2 H+ + Thiamine phosphate | cytosol | 3.6.1.15 | - | -
ITP phosphohydrolase | H2O + ITP => Phosphate + H+ + IDP | cytosol | 3.6.1.15 | - | -
Uridine 5'-monophosphate phosphohydrolase | H2O + UMP => Phosphate + Uridine | cytosol | 3.1.3.5 | CP011968_1_3533 | -
Inosine 5'-monophosphate phosphohydrolase | H2O + IMP => Phosphate + Inosine | cytosol | 3.1.3.5 | CP011968_1_3533 | -
Guanosine 5'-monophosphate phosphohydrolase | H2O + GMP => Phosphate + Guanosine | cytosol | 3.1.3.5 | CP011968_1_3533 | -
Thymidylate 5'-phosphohydrolase | H2O + dTMP => Phosphate + Thymidine | cytosol | 3.1.3.5 | CP011968_1_3533 | -
2'-Deoxyguanosine 5'-monophosphate phosphohydrolase | H2O + dGMP => Phosphate + Deoxyguanosine | cytosol | 3.1.3.5 | CP011968_1_3533 | -
2'-Deoxyadenosine 5'-monophosphate phosphohydrolase | H2O + dAMP => Phosphate + Deoxyadenosine | cytosol | 3.1.3.5 | CP011968_1_3533 | -
2'-Deoxyuridine 5'-monophosphate phosphohydrolase | H2O + dUMP => Phosphate + Deoxyuridine | cytosol | 3.1.3.5 | CP011968_1_3533 | -
NTP phosphohydrolase | H2O + NTP => Phosphate + H+ + NDP | cytosol | 3.6.1.15 | - | -
Nicotinamide ribonucleotide phosphohydrolase | H2O + Nicotinamide ribonucleotide => Phosphate + N-Ribosylnicotinamide | cytosol | 3.1.3.5 | CP011968_1_3533 | -
dUTP nucleotidohydrolase | H2O + dUTP => Phosphate + H+ + dUDP | cytosol | 3.6.1.15 | - | -
Xanthosine 5'-phosphate phosphohydrolase | H2O + XMP => Phosphate + Xanthosine | cytosol | 3.1.3.5 | CP011968_1_3533 | -
Nicotinate D-ribonucleotide phosphohydrolase | H2O + Nicotinate ribonucleotide => Phosphate + Nicotinate D-ribonucleoside | cytosol | 3.1.3.5 | CP011968_1_3533 | -
5'-ribonucleotide phosphohydrolase | H2O + 5'-Ribonucleotide => Phosphate + H+ + Ribonucleoside | cytosol | 3.1.3.5 | CP011968_1_3533 | -
5'-nucleotidase (dIMP) | H2O + dIMP => Phosphate + Deoxyinosine | cytosol | 3.1.3.5 | CP011968_1_3533 | -
nucleoside-triphosphatase (dITP) | H2O + dITP => Phosphate + H+ + dIDP | cytosol | 3.6.1.15 | - | -
nucleoside-triphosphatase (XTP) | H2O + XTP => Phosphate + H+ + XDP | cytosol | 3.6.1.15 | - | -
nucleoside triphosphate phosphohydrolase | H2O + dGTP => Phosphate + H+ + dGDP | cytosol | 3.6.1.15 | - | -
nucleoside triphosphate phosphohydrolase | H2O + dATP => Phosphate + H+ + dADP | cytosol | 3.6.1.15 | - | -
nucleoside triphosphate phosphohydrolase | H2O + dCTP => Phosphate + H+ + dCDP | cytosol | 3.6.1.15 | - | -
dCDP nucleotidohydrolase | H2O + dCDP => Phosphate + 2 H+ + dCMP | cytosol | 3.6.1.9, 3.6.1.12, 3.6.1.65 | CP011968_1_1089 or CP011968_1_3422 | -
2'-Deoxycytidine 5'-monophosphate phosphohydrolase | H2O + dCMP => Phosphate + Deoxycytidine | cytosol | 3.1.3.5 | CP011968_1_3533 | -
NUCLEOSIDE-TRIPHOSPHATASE-RXN | H2O + TTP => Phosphate + H+ + dTDP | cytosol | 3.6.1.15 | - | -

Genes: CP011968_1_2856, CP011968_1_3393, CP011968_1_2414, CP011968_1_2852, CP011968_1_3335, CP011968_1_3454, CP011968_1_993, CP011968_1_3533, CP011968_1_1089, CP011968_1_3422